Glutathione metabolism in Lacticaseibacillus rhamnosus
Subsystem of Lactobacillus rhamnosus strain CLS17 (Tjmoutinho/Lactobacillus), a genome-scale metabolic model of Lacticaseibacillus rhamnosus. It holds 5 reactions and 6 genes.
The model file names no subsystems; reactions are grouped by the subsystem or pathway that their identifiers have in BiGG, VMH, KEGG or MetaCyc, so a group may be only a fragment of its pathway.

1. L-cysteinylglycine dipeptidase, EC 3.4.11.1, 3.4.11.2, 3.4.11.23
   H2O + Cys-Gly <-> Glycine + L-Cysteine  (cytosol)
   Genes: 47715__SBML_DOTYSBML_DOT__peg_._2892 or (47715__SBML_DOTYSBML_DOT__peg_._1847 or 47715__SBML_DOTYSBML_DOT__peg_._308)

2. L-Glutamate:L-cysteine gamma-ligase (ADP-forming), EC 6.3.2.2
   ATP + L-Glutamate + L-Cysteine -> ADP + Phosphate + H+ + gamma-Glutamylcysteine  (cytosol)
   Genes: 47715__SBML_DOTYSBML_DOT__peg_._832

3. glutathione gamma-glutamylaminopeptidase, EC 2.3.2.2, 3.4.19.13
   L-Glutamate + Cys-Gly -> H2O + GSH  (cytosol)

4. Glutathione:hydrogen-peroxide oxidoreductase, EC 1.11.1.9
   H2O2 + 2 GSH -> 2 H2O + Oxidized glutathione  (cytosol)
   Genes: 47715__SBML_DOTYSBML_DOT__peg_._813 or 47715__SBML_DOTYSBML_DOT__peg_._813

5. Thiosulfate:thiol sulfurtransferase, EC 2.8.1.3
   2 GSH + H2S2O3 <-> H+ + Sulfite + Oxidized glutathione + H2S  (cytosol)
   Genes: 47715__SBML_DOTYSBML_DOT__peg_._924